SRR9222033.asm1 (Gibbons-Lab/2021_microbiome_course_data): Transport, Outer Membrane
Organism: an organism or community that the file does not name
41 reactions and 9 genes.
The model file names no subsystems; reactions are grouped by the subsystem or pathway that their identifiers have in BiGG, VMH, KEGG or MetaCyc, so a group may be only a fragment of its pathway.

1. 1,4-alpha-D-glucan transport via diffusion (extracellular to periplasm) irreversible (14GLUCANtexi), EC 2.4.1.161
   1,4-alpha-D-glucan [extracellular space] => 1,4-alpha-D-glucan [periplasm]

2. 2 5 diketo D gluconate transport via diffusion  extracellular to periplasm (25DKGLCNtex)
   2,5-diketo-D-gluconate [extracellular space] <=> 2,5-diketo-D-gluconate [periplasm]

3. Ketogluconate transport via diffusion  extracellular to periplasm (2DHGLCNtex)
   2-Dehydro-D-gluconate [extracellular space] <=> 2-Dehydro-D-gluconate [periplasm]

4. P-aminobenzoyl glutamate transport via diffusion (extracellular to periplasm) (4ABZGLUtex)
   4-aminobenzoyl-glutamate [extracellular space] <=> 4-aminobenzoyl-glutamate [periplasm]

5. L Alaninylhistidine transport via diffusion  extracellular to periplasm (ALAHIStex)
   L alaninylhistidine [extracellular space] <=> L alaninylhistidine [periplasm]

6. L Alaninylleucine transport via diffusion  extracellular to periplasm (ALALEUtex)
   L alaninylleucine [extracellular space] <=> L alaninylleucine [periplasm]

7. L Alaninylthreonine transport via diffusion  extracellular to periplasm (ALATHRtex)
   L alaninylthreonine [extracellular space] <=> L alaninylthreonine [periplasm]

8. L Alaninyltryptophan transport via diffusion  extracellular to periplasm (ALATRPtex)
   L alaninyltryptophan [extracellular space] <=> L alaninyltryptophan [periplasm]

9. Ampicilin transport  extracellular (APCtex)
   Ampicillin [extracellular space] <=> Ampicillin [periplasm]

10. L Carnosine transport via diffusion  extracellular to periplasm (CARNtex)
   L-Carnosine [extracellular space] <=> L-Carnosine [periplasm]

11. Chloramphenicol transport via TolC system (CMtpp)
   Chloramphenicol [periplasm] + H+ [periplasm] => Chloramphenicol [extracellular space] + H+ [cytosol]
   Genes: (k141_58_43 and k141_58_44) or (k141_75_122 and k141_75_123)

12. Doxorubicin transport via TolC system (DOXRBCNtpp)
   Doxorubicin [periplasm] + H+ [periplasm] => Doxorubicin [extracellular space] + H+ [cytosol]
   Genes: k141_75_122 and k141_75_123

13. Ferric-dicitrate transport via ton system (extracellular) (FE3DCITtonex)
   Fe(III)dicitrate [extracellular space] + H+ [periplasm] => Fe(III)dicitrate [periplasm] + H+ [cytosol]
   Genes: k141_144_41 or k141_86_12 or k141_86_2 or k141_86_35

14. Fe-enterobactin transport via ton system (extracellular) (FEENTERtonex)
   Fe-enterobactin [extracellular space] + H+ [periplasm] => Fe-enterobactin [periplasm] + H+ [cytosol]
   Genes: k141_139_97

15. Fusidic acid transport via TolC system (FUSAtpp)
   Fusidic acid [periplasm] + H+ [periplasm] => Fusidic acid [extracellular space] + H+ [cytosol]
   Genes: k141_75_122 and k141_75_123

16. L Glycinylglutamine transport via diffusion  extracellular to periplasm (GLYGLNtex)
   L glycinylglutamine [extracellular space] <=> L glycinylglutamine [periplasm]

17. L Histidinylglycine transport via diffusion  extracellular to periplasm (GLYGLUtex)
   L glycinylglutamate [extracellular space] <=> L glycinylglutamate [periplasm]

18. L Glycinylglycine transport via diffusion  extracellular to periplasm (GLYGLYtex)
   Glycylglycine [extracellular space] <=> Glycylglycine [periplasm]

19. L Glycinylmethionine transport via diffusion  extracellular to periplasm (GLYMETtex)
   L Glycinylmethionine [extracellular space] <=> L Glycinylmethionine [periplasm]

20. L GlyPhe transport via diffusion  extracellular to periplasm (GLYPHEtex)
   Glycylphenylalanine [extracellular space] <=> Glycylphenylalanine [periplasm]

21. L Glycinylserine transport via diffusion  extracellular to periplasm (GLYSERtex)
   L glycinylserine [extracellular space] <=> L glycinylserine [periplasm]

22. L Histidinylglycine transport via diffusion  extracellular to periplasm (HISGLYtex)
   L histidinylglycine [extracellular space] <=> L histidinylglycine [periplasm]

23. L Histidinylhistidine transport via diffusion  extracellular to periplasm (HISHIStex)
   L histidinylhistidine [extracellular space] <=> L histidinylhistidine [periplasm]

24. Indole 3 acetate transport  exterior (IND3ACtex)
   Indole 3 acetate [periplasm] <=> Indole 3 acetate [extracellular space]

25. Leucylleucine transport via diffusion  extracellular to periplasm (LEULEUtex)
   Leucylleucine [extracellular space] <=> Leucylleucine [periplasm]

26. Maltohexaose transport via diffusion (extracellular to periplasm) irreversible (MALTHXtexi)
   Maltohexaose [extracellular space] => Maltohexaose [periplasm]

27. M xylene  outer membrane porin transport (M_Xylt1)
   M-Xylene [extracellular space] <=> M-Xylene [periplasm]

28. Nitrogen exchange, diffusion (extra-organism to periplasm) (N2tex)
   Nitrogen [extracellular space] <=> Nitrogen [periplasm]

29. Pentasulfonate transport via diffusion  extracellular to periplasm (PENTSOtex)
   Pentanesulfonate [extracellular space] <=> Pentanesulfonate [periplasm]

30. Propanol transport via diffusion (extracellular to periplasm) (PPOHtex)
   1-Propanol [extracellular space] <=> 1-Propanol [periplasm]

31. Pentanoate transport via diffusion (extracellular to periplasm) (PTAtex)
   Pentanoate [extracellular space] <=> Pentanoate [periplasm]

32. P xylene  outer membrane porin transport (P_Xylt1)
   P-methyltoluene [extracellular space] <=> P-methyltoluene [periplasm]

33. Salmochelin S4 Fe III transport via ton system extracellular (SALCHS4FEtonex)
   H+ [periplasm] + Salmochelin-S4-Fe-III [extracellular space] => H+ [cytosol] + Salmochelin-S4-Fe-III [periplasm]
   Genes: k141_139_97

34. Siroheme ton dependend transport system  extracellular to periplasm (SHEMEtonex)
   H+ [periplasm] + Siroheme [extracellular space] => H+ [cytosol] + Siroheme [periplasm]
   Genes: k141_139_97

35. Trinitrotoluene transport via diffusion  extracellular to periplasm  irreversible (TNTtex)
   2 4 6 Trinitrotoluene [extracellular space] => 2 4 6 Trinitrotoluene [periplasm]

36. Toluene  outer membrane porin transport (TOLtex)
   Toluene [extracellular space] <=> Toluene [periplasm]

37. Tetracycline transport via TolC system (TTRCYCtpp)
   H+ [periplasm] + Tetracycline [periplasm] => H+ [cytosol] + Tetracycline [extracellular space]
   Genes: (k141_58_43 and k141_58_44) or (k141_75_122 and k141_75_123)

38. Novobiocin transport via diffusion (extracellular to periplasm) (NOVBCNtex)
   Novobiocin [extracellular space] <=> Novobiocin [periplasm]
   Genes: none (spontaneous)

39. Novobiocin transport via TolC system (NOVBCNtpp)
   H+ [periplasm] + Novobiocin [periplasm] => H+ [cytosol] + Novobiocin [extracellular space]
   Genes: k141_75_122 and k141_75_123

40. Protoheme transport irreversible out via diffusion (periplasm to extracellular) (PHEMEtiex)
   Protoheme [periplasm] => Protoheme [extracellular space]

41. Heme ton dependend transport system  extracellular to periplasm (PHEMEtonex)
   H+ [periplasm] + Protoheme [extracellular space] => H+ [cytosol] + Protoheme [periplasm]
   Genes: k141_139_97

Genes: k141_58_43, k141_58_44, k141_75_122, k141_75_123, k141_144_41, k141_86_12, k141_86_2, k141_86_35, k141_139_97